One subsystem of E3R18 (sirno/niche_expansion_data), a genome-scale metabolic model of an organism or community that the file does not name: 7 reactions and 3 genes.
The model file names no subsystems; reactions are grouped by the subsystem or pathway that their identifiers have in BiGG, VMH, KEGG or MetaCyc, so a group may be only a fragment of its pathway.

reaction | equation | compartment | EC | gene rule | PMID
4 Hydroxyphenylpyruvateoxygen oxidoreductase | 3-(4-Hydroxyphenyl)pyruvate + O2 → CO2 + Homogentisate | cytosol | 1.13.11.27 | SEED_fig_6666666_289138_peg_2137 | -
Homogentisateoxygen 1 2 oxidoreductase  decyclizing | O2 + Homogentisate → H+ + 4 Maleylacetoacetate | cytosol | 1.13.11.5 | - | -
Maleylacetoacetate isomerase | 4 Maleylacetoacetate → 4 Fumarylacetoacetate | cytosol | 5.2.1.2 | - | -
Fumarylacetoacetase | H2O + 4 Fumarylacetoacetate → Acetoacetate + Fumarate + H+ | cytosol | 3.7.1.2 | SEED_fig_6666666_289138_peg_1931 | -
4 carboxy 2 hydroxymuconate 6 semialdehyde dehydrogenase | H2O + NAD+ + 2-Hydroxy-5-carboxymethylmuconate-Semialdehyde → 2 H+ + NADH + 5-Carboxymethyl-2-hydroxymuconate | cytosol | 1.2.1.60 | - | -
5 carboxymethyl 2 hydroxymuconate delta isomerase | 5-Carboxymethyl-2-hydroxymuconate → 5-Carboxy-2-oxohept-3-enedioate | cytosol | 5.3.3.10 | - | -
2-hydroxyhepta-2,4-diene-1,7-dioate isomerase | 2-Hydroxyhepta-2-4-dienedioate ⇌ 2-Oxohept-3-ene-1,7-dioate | cytosol | - | SEED_fig_6666666_289138_peg_457 | -

Subsystem: Tyrosine metabolism